One subsystem of Path2Models BMID000000142376, a genome-scale metabolic model of Staphylococcus aureus (strain ECT-R 2): 3 reactions and 2 genes.
The model assigns no subsystems; reactions are grouped by the KEGG pathway of their KEGG reaction, so a group may be only a fragment of its pathway. Arrows are two-way because the pipeline did not curate directions.

1. ATP:D-glucose 6-phosphotransferase, EC 2.7.1.1, 2.7.1.2
   H(+) + beta-D-glucose 6-phosphate(2-) + ADP <=> ATP + D-glucopyranose  (intracellular)
   Genes: ECTR2_1398

2. FMNH2:NADP+ oxidoreductase, EC 1.5.1.-, 1.5.1.29, 1.5.1.38, 1.5.1.39
   2 H(+) + flavin mononucleotide + NADPH <=> FMNH2 + NADP(+)  (intracellular)
   Genes: ECTR2_299

3. FMNH2:NAD+ oxidoreductase, EC 1.5.1.-, 1.5.1.29, 1.5.1.39, 1.5.1.41, 1.5.1.42
   2 H(+) + NADH(2-) + flavin mononucleotide <=> FMNH2 + NAD(+)  (intracellular)
   Genes: ECTR2_299

Subsystem: Butirosin and neomycin biosynthesis